Reactions with no subsystem in Salmonella enterica subsp enterica serovar Enteritidis str CDC 2010K 1010
Subsystem of AGORA2 Salmonella enterica subsp enterica serovar Enteritidis str CDC 2010K 1010, a genome-scale metabolic model of Salmonella enterica subsp enterica serovar Enteritidis str CDC 2010K 1010, version 2.01. It holds 31 reactions and 17 genes.

- ADP [cytosol] + 4 proton [periplasm] + hydrogenphosphate [cytosol] => ATP [cytosol] + Water [cytosol] + 3 proton [cytosol]. ATP synthase (four protons for one ATP), periplasmatic, no gene assigned.
- 2 proton [cytosol] + 0.5 O2 [cytosol] + Ubiquinol-8 [cytosol] => Water [cytosol] + 2 proton [periplasm] + Ubiquinone-8 [cytosol]. cytochrome oxidase bd (ubiquinol-8: 2 protons), periplasmatic, no gene assigned.
- Formate [cytosol] + 3 proton [cytosol] + Ubiquinone-8 [cytosol] => Carbon dioxide [cytosol] + 2 proton [periplasm] + Ubiquinol-8 [cytosol]. formate dehydrogenase (quinone-8: 2 protons), periplasmatic, no gene assigned.
- Reduced ferredoxin + Nicotinamide adenine dinucleotide phosphate => Oxidized ferredoxin + proton + Nicotinamide adenine dinucleotide phosphate - reduced in the cytosol. frdo (EC 1.18.1.2), encoded by SEEE1010_RS25495.
- Hydrogen [cytosol] + 2 proton [cytosol] + Ubiquinone-8 [cytosol] => 2 proton [periplasm] + Ubiquinol-8 [cytosol]. hydrogenase (ubiquinone-8: 2 protons), periplasmatic, no gene assigned.
- proton + Nicotinamide adenine dinucleotide - reduced + Ubiquinone-8 => Nicotinamide adenine dinucleotide + Ubiquinol-8 in the cytosol. NADH dehydrogenase (ubiquinone-8 ) (EC 1.6.5.3), encoded by SEEE1010_RS30745. MetaNetX MNXR83430.
- 4.5 proton [cytosol] + Nicotinamide adenine dinucleotide - reduced [cytosol] + Ubiquinone-8 [cytosol] => 3.5 proton [periplasm] + Nicotinamide adenine dinucleotide [cytosol] + Ubiquinol-8 [cytosol]. NADH dehydrogenase (ubiquinone-8 & 3.5 protons), periplasmatic, no gene assigned.
- 2 proton [cytosol] + Nitrate [cytosol] + Ubiquinol-8 [cytosol] => Water [cytosol] + 2 proton [periplasm] + Nitrite [cytosol] + Ubiquinone-8 [cytosol]. Nitrate reductase (Ubiquinol-8), periplasmatic, no gene assigned.
- 5 proton + 3 Nicotinamide adenine dinucleotide - reduced + Nitrite => 2 Water + 3 Nicotinamide adenine dinucleotide + Ammonium in the cytosol. nitrite Reductase (NADH) (EC 1.7.1.15), encoded by 885382.3.512_51.peg. MetaNetX MNXR83471.
- 5 proton + 3 Nicotinamide adenine dinucleotide phosphate - reduced + Nitrite => 2 Water + 3 Nicotinamide adenine dinucleotide phosphate + Ammonium in the cytosol. Nitrite reductase (NADP) (EC 1.7.1.4), encoded by 885382.3.512_51.peg. MetaNetX MNXR83472.
- 6 Ferricytochrome c + 2 Water + Ammonium <=> 6 Ferrocytochrome C + 8 proton + Nitrite in the cytosol. Cytochrome c nitrite reductase (EC 1.7.2.2), encoded by SEEE1010_RS38725. MetaNetX MNXR93873.
- Nitrate [periplasm] + Ubiquinol-8 [cytosol] => Water [periplasm] + Nitrite [periplasm] + Ubiquinone-8 [cytosol]. Respiratory nitrate reductase, periplasmic (Ubiquinol), periplasmatic, no gene assigned.
- 2 proton [periplasm] + 3 Menaquinol 8 [cytosol] + Nitrite [periplasm] => 2 Water [periplasm] + 3 Menaquinone 8 [cytosol] + Ammonium [periplasm]. Ammonia-forming cytochrome c nitrite reductase, periplasmic (Menaquinol), periplasmatic, no gene assigned.
- Hydrogen [cytosol] + 2 proton [cytosol] + Menaquinone 8 [cytosol] => 2 proton [periplasm] + Menaquinol 8 [cytosol]. Hydrogenase (menaquinone8: 2 protons), periplasmatic, no gene assigned.
- 4 proton [cytosol] + Menaquinol 8 [cytosol] + 0.5 O2 [cytosol] => Water [cytosol] + 4 proton [periplasm] + Menaquinone 8 [cytosol]. Cytochrome oxidase, proton pump (Menaquinol), periplasmatic, no gene assigned.
- proton + Menaquinone 8 + Nicotinamide adenine dinucleotide - reduced => Menaquinol 8 + Nicotinamide adenine dinucleotide in the cytosol. NADH dehydrogenase (menaquinone-8 & 0 protons) (EC 1.6.5.3), encoded by SEEE1010_RS30745. MetaNetX MNXR83428.
- 2 proton [cytosol] + Menaquinol 8 [cytosol] + 0.5 O2 [cytosol] => Water [cytosol] + 2 proton [periplasm] + Menaquinone 8 [cytosol]. cytochrome oxidase bd (menaquinol-8: 2 protons), periplasmatic, no gene assigned.
- 0.0030965 10-Formyltetrahydrofolate + 0.0030965 2-Demethylmenaquinone 8 + 0.0030965 5-Methyltetrahydrofolate + 0.0030965 acyl carrier protein + 0.025011 Peptidoglycan polymer (n subunits) + 0.0030965 Adenosylcobalamin + 0.42793 L-alanine + 0.0030965 S-Adenosyl-L-methionine + 0.2467 L-arginine + 0.20083 L-asparagine + 0.20083 L-aspartate + 40.1102 ATP + 0.0030965 calcium(2+) + 0.0030965 Chloride + 0.010648 cardiolipin (tetraoctadecanoyl, n-C18:0) + 0.010648 cardiolipin (14-methyl-hexadecanoyl, anteiso-C17) + 0.010648 cardiolipin (15-methyl-hexadecanoyl, iso-C17) + 0.0030965 Coenzyme A + 0.0030965 Co2+ + 0.025011 core oligosaccharide lipid A + 0.084104 CTP + 0.0030965 Cu2+ + 0.076147 L-cysteine + 0.015348 dATP + 0.016693 dCTP + 0.016693 dGTP + DNA replication + 0.02504 dTDP-L-rhamnose + 0.015348 dTTP + 0.0030965 Flavin adenine dinucleotide oxidized + 0.0030965 Fe2+ + 0.0030965 Fe3+ + 0.21909 L-glutamine + 0.21909 L-glutamate + 0.50987 Glycine + 0.0030965 Reduced glutathione + 0.13541 GTP + 35.5403 Water + 0.079264 L-histidine + 0.2418 L-isoleucine + 0.0030965 potassium + 0.02504 KDO(2)-lipid IV(A) with laurate + 0.37539 L-leucine + 0.28544 L-lysine + 0.1278 L-methionine + 0.0030965 magnesium + 0.0030965 Mn2+ + 0.0030965 Menaquinone 8 + 0.0030965 Nicotinamide adenine dinucleotide + 0.0030965 Nicotinamide adenine dinucleotide phosphate + 0.010648 phosphatidylethanolamine (dioctadecanoyl, n-C18:0) + 0.010648 Phosphatidylethanolamine (14-methyl-hexadecanoyl, anteiso-C17) + 0.010648 Phosphatidylethanolamine (15-methyl-hexadecanoyl, iso-C17) + 0.010648 Phosphatidylglycerol (dioctadecanoyl, n-C18:0) + 0.010648 Phosphatidylglycerol (14-methyl-hexadecanoyl, anteiso-C17) + 0.010648 Phosphatidylglycerol (15-methyl-hexadecanoyl, iso-C17) + 0.15452 L-phenylalanine + 0.0030965 Protoheme + 0.18435 L-proline + Protein biosynthesis + 0.0030965 Putrescine + 0.0030965 Pyridoxal 5-phosphate + 0.0030965 Ubiquinone-8 + 0.0030965 Riboflavin + RNA transcription + 0.17946 L-serine + 0.0030965 Siroheme + 0.0030965 sulfate + 0.0030965 Spermidine + 0.0030965 5,6,7,8-Tetrahydrofolate + 0.0030965 Thiamine diphosphate + 0.21107 L-threonine + 0.047202 L-tryptophan + 0.12068 L-tyrosine + 0.025011 Undecaprenyl diphosphate + 0.090832 UTP + 0.35223 L-valine + 0.0030965 Zinc => 0.025011 Peptidoglycan polymer (n-1 subunits) + 40 ADP + 0.0030965 apoprotein + Produced biomass + 0.0030965 Cobinamide + 0.0030965 5,6-Dimethylbenzimidazole + 40 proton + 39.9969 hydrogenphosphate + 0.4846 Diphosphate in the cytosol. bio1, no gene assigned.
- Dimethyl sulfoxide + Menaquinol 8 => Dimethyl sulfide + Water + Menaquinone 8 in the cytosol. Dimethyl sulfoxide reductase (Menaquinol 8) (EC 1.8.5.3), encoded by (SEEE1010_RS28675 or SEEE1010_RS45635) and (SEEE1010_RS28665 or SEEE1010_RS38570 or SEEE1010_RS45625) and (SEEE1010_RS28670 or SEEE1010_RS38575). MetaNetX MNXR26703.
- Dimethyl sulfoxide [periplasm] + Menaquinol 8 [cytosol] => Dimethyl sulfide [periplasm] + Water [periplasm] + Menaquinone 8 [cytosol]. Dimethyl sulfoxide reductase (Menaquinol), periplasmatic, no gene assigned.
- 2 proton [cytosol] + Menaquinol 8 [cytosol] + Nitrate [cytosol] => Water [cytosol] + 2 proton [periplasm] + Menaquinone 8 [cytosol] + Nitrite [cytosol]. Nitrate reductase (Menaquinol-8), periplasmatic, no gene assigned.
- Menaquinol 8 [cytosol] + Nitrate [periplasm] => Water [periplasm] + Menaquinone 8 [cytosol] + Nitrite [periplasm]. Respiratory nitrate reductase, periplasmic (Menaquinol), periplasmatic, no gene assigned.
- 2 proton [periplasm] + Nitrite [periplasm] + 3 Ubiquinol-8 [cytosol] => 2 Water [periplasm] + Ammonium [periplasm] + 3 Ubiquinone-8 [cytosol]. Ammonia-forming cytochrome c nitrite reductase, periplasmic (Ubiquinol), periplasmatic, no gene assigned.
- proton + Menaquinol 8 + Trimethylamine N-oxide => Water + Menaquinone 8 + trimethylamine in the cytosol. Trimethylamine N-oxide reductase (menaquinol 8) (EC 1.6.6.9), encoded by (SEEE1010_RS45635 or SEEE1010_RS28675) and (SEEE1010_RS28665 or SEEE1010_RS38570 or SEEE1010_RS45625) and (SEEE1010_RS38575 or SEEE1010_RS28670). MetaNetX MNXR26708.
- proton [periplasm] + Menaquinol 8 [cytosol] + Trimethylamine N-oxide [periplasm] => Water [periplasm] + Menaquinone 8 [cytosol] + trimethylamine [periplasm]. Trimethylamine N-oxide reductase menaquinol 8 (extracellular) irreversible, periplasmatic, no gene assigned.
- 2-Demethylmenaquinol 8 [cytosol] + proton [periplasm] + Trimethylamine N-oxide [periplasm] <=> 2-Demethylmenaquinone 8 [cytosol] + Water [periplasm] + trimethylamine [periplasm]. Trimethylamine N-oxide reductase demethylmenaquinol 8 (extracellular), periplasmatic, no gene assigned.
- 2-Demethylmenaquinone 8 + Hydrogen => 2-Demethylmenaquinol 8 in the cytosol. Hydrogenase (Demethylmenaquinone-8: 2 protons) (EC 1.12.99.6), encoded by (SEEE1010_RS34970 or SEEE1010_RS43800 or SEEE1010_RS24185) and (SEEE1010_RS24180 or SEEE1010_RS34985 or SEEE1010_RS43805). MetaNetX MNXR69268.
- 2-Demethylmenaquinol 8 + Dimethyl sulfoxide => 2-Demethylmenaquinone 8 + Dimethyl sulfide + Water in the cytosol. Dimethyl sulfoxide reductase (Demethylmenaquinol 8) (EC 1.8.5.3), encoded by (SEEE1010_RS28675 or SEEE1010_RS45635) and (SEEE1010_RS28665 or SEEE1010_RS38570 or SEEE1010_RS45625) and (SEEE1010_RS28670 or SEEE1010_RS38575). MetaNetX MNXR26772.
- 2-Demethylmenaquinone 8 + proton + Nicotinamide adenine dinucleotide - reduced => 2-Demethylmenaquinol 8 + Nicotinamide adenine dinucleotide in the cytosol. NADH dehydrogenase (demethylmenaquinone-8 & 0 protons) (EC 1.6.5.3), encoded by SEEE1010_RS30745. MetaNetX MNXR26765.
- 2-Demethylmenaquinol 8 [cytosol] + Dimethyl sulfoxide [periplasm] => 2-Demethylmenaquinone 8 [cytosol] + Dimethyl sulfide [periplasm] + Water [periplasm]. Dimethyl sulfoxide reductase (2-demethylmenaquinone), periplasmatic, no gene assigned.
- 2-Demethylmenaquinol 8 + proton + Trimethylamine N-oxide => 2-Demethylmenaquinone 8 + Water + trimethylamine in the cytosol. Trimethylamine N-oxide reductase (demethylmenaquinol 8) (EC 1.6.6.9), encoded by (SEEE1010_RS45625 or SEEE1010_RS38570 or SEEE1010_RS28665) and (SEEE1010_RS28670 or SEEE1010_RS38575) and (SEEE1010_RS28675 or SEEE1010_RS45635). MetaNetX MNXR26771.

Genes: SEEE1010_RS28675, SEEE1010_RS45635, SEEE1010_RS28665, SEEE1010_RS38570, SEEE1010_RS45625, SEEE1010_RS28670, SEEE1010_RS38575, SEEE1010_RS25495, SEEE1010_RS34970, SEEE1010_RS43800, SEEE1010_RS24185, SEEE1010_RS24180, SEEE1010_RS34985, SEEE1010_RS43805, SEEE1010_RS30745, 885382.3.512_51.peg, SEEE1010_RS38725